Tyrosine, Tryptophan, and Phenylalanine Metabolism in an organism or community that the file does not name
Subsystem of SRR9219861.asm1 (Gibbons-Lab/2021_microbiome_course_data), a genome-scale metabolic model of an organism or community that the file does not name. It holds 24 reactions and 37 genes.
The model file names no subsystems; reactions are grouped by the subsystem or pathway that their identifiers have in BiGG, VMH, KEGG or MetaCyc, so a group may be only a fragment of its pathway.

1. 3-deoxy-D-arabino-heptulosonate 7-phosphate synthetase, EC 2.5.1.54
   D-Erythrose 4-phosphate + H2O + Phosphoenolpyruvate -> 2-Dehydro-3-deoxy-D-arabino-heptonate 7-phosphate + Phosphate  (cytosol)
   Genes: k141_113_13 or k141_286_6 or k141_77_71
   Rhea 14717, 14718; KEGG R01826; MetaNetX MNXR97218

2. 3-dehydroquinate synthase, EC 4.2.3.4
   2-Dehydro-3-deoxy-D-arabino-heptonate 7-phosphate -> 3-Dehydroquinate + Phosphate  (cytosol)
   Genes: k141_184_46 or k141_51_1
   Rhea 21968, 21969; KEGG R03083; MetaNetX MNXR97447

3. 3-dehydroquinate dehydratase, irreversible, EC 4.2.1.10
   3-Dehydroquinate -> 3-Dehydroshikimate + H2O  (cytosol)
   Genes: k141_19_41 or k141_252_3 or k141_35_4 or k141_51_1
   Rhea 21096, 21097; KEGG R03084; MetaNetX MNXR97449

4. Shikimate dehydrogenase, EC 1.1.1.25, 1.1.1.282
   3-Dehydroshikimate + H+ + Nicotinamide adenine dinucleotide phosphate - reduced <-> Nicotinamide adenine dinucleotide phosphate + Shikimate  (cytosol)
   Genes: k141_162_45 or k141_252_4 or k141_31_7 or k141_51_1
   Rhea 17737, 17738; KEGG R02413; MetaNetX MNXR104378

5. Shikimate kinase, EC 2.7.1.71
   ATP + Shikimate -> ADP + H+ + Shikimate 5-phosphate  (cytosol)
   Genes: k141_184_46 or k141_184_47 or k141_246_40 or k141_51_1
   Rhea 13121, 13122; KEGG R02412; MetaNetX MNXR104379

6. 3-phosphoshikimate 1-carboxyvinyltransferase, EC 2.5.1.19
   Phosphoenolpyruvate + Shikimate 5-phosphate <-> 5-O-(1-Carboxyvinyl)-3-phosphoshikimate + Phosphate  (cytosol)
   Genes: k141_51_1
   Rhea 21256, 21257; KEGG R03460; MetaNetX MNXR103226

7. Chorismate synthase, EC 4.2.3.5
   5-O-(1-Carboxyvinyl)-3-phosphoshikimate -> Chorismate + Phosphate  (cytosol)
   Genes: k141_109_144
   Rhea 21020, 21021; KEGG R01714; MetaNetX MNXR96709

8. Anthranilate synthase, EC 4.1.3.27
   Chorismate + L-Glutamine -> Anthranilate + L-Glutamate + H+ + Pyruvate  (cytosol)
   Genes: k141_113_119 or k141_184_23 or k141_265_6 or k141_265_7 or (k141_113_119 and k141_184_23) or (k141_184_23 and k141_265_7) or (k141_193_68 and k141_265_7) or (k141_265_6 and k141_265_7)
   Rhea 21732, 21733; KEGG R00986; MetaNetX MNXR95843

9. Anthranilate phosphoribosyltransferase, EC 2.4.2.18
   Anthranilate + 5-Phospho-alpha-D-ribose 1-diphosphate -> Diphosphate + N-(5-Phospho-D-ribosyl)anthranilate  (cytosol)
   Genes: k141_265_6 or k141_265_7
   Rhea 11768, 11769; KEGG R01073; MetaNetX MNXR95842

10. Phosphoribosylanthranilate isomerase (irreversible), EC 5.3.1.24
   N-(5-Phospho-D-ribosyl)anthranilate -> 1-(2-Carboxyphenylamino)-1-deoxy-D-ribulose 5-phosphate  (cytosol)
   Genes: k141_193_67 or k141_265_5
   Rhea 21540, 21541; KEGG R03509; MetaNetX MNXR103156

11. Indole-3-glycerol-phosphate synthase, EC 4.1.1.48
   1-(2-Carboxyphenylamino)-1-deoxy-D-ribulose 5-phosphate + H+ -> C'-(3-Indolyl)-glycerol 3-phosphate + CO2 + H2O  (cytosol)
   Genes: k141_184_23 or k141_265_5
   Rhea 23476, 23477; KEGG R03508; MetaNetX MNXR100814

12. Tryptophan synthase (indoleglycerol phosphate), EC 4.2.1.20
   C'-(3-Indolyl)-glycerol 3-phosphate + L-Serine -> Glyceraldehyde 3-phosphate + H2O + L-Tryptophan  (cytosol)
   Genes: k141_265_3 or k141_265_4 or (k141_265_3 and k141_265_4)
   Rhea 10532, 10533; KEGG R02722; MetaNetX MNXR104343

13. Tryptophanase (L-tryptophan), EC 4.1.99.1
   H2O + L-Tryptophan <-> Indole + Ammonium + Pyruvate  (cytosol)
   Genes: k141_243_2
   Rhea 19553, 19554; KEGG R00673; MetaNetX MNXR104941

14. Tryptophan synthase (indole), EC 4.2.1.122, 4.2.1.20
   Indole + L-Serine -> H2O + L-Tryptophan  (cytosol)
   Genes: k141_265_4 or (k141_265_3 and k141_265_4)
   Rhea 26434, 26435; KEGG R00674; MetaNetX MNXR104946

15. Tryptophan synthase (indoleglycerol phosphate), EC 4.1.2.8, 4.2.1.20
   C'-(3-Indolyl)-glycerol 3-phosphate -> Glyceraldehyde 3-phosphate + Indole  (cytosol)
   Genes: k141_265_3 or k141_265_4 or (k141_265_3 and k141_265_4)
   Rhea 14081, 14082; KEGG R02340; MetaNetX MNXR99889

16. Phenylalanine transaminase, EC 2.6.1.1, 2.6.1.5, 2.6.1.57, 2.6.1.9
   2-Oxoglutarate + L-Phenylalanine <-> L-Glutamate + Phenylpyruvate  (cytosol)
   Genes: k141_109_103 or k141_148_4 or k141_18_20 or k141_193_70 or k141_203_27 or k141_252_75 or k141_276_60 or k141_4_28 or k141_82_19 or k141_90_6
   Rhea 25152, 25153; KEGG R00694; MetaNetX MNXR126234

17. Tyrosine transaminase, EC 2.6.1.1, 2.6.1.5, 2.6.1.57, 2.6.1.9
   2-Oxoglutarate + L-Tyrosine <-> 3-(4-Hydroxyphenyl)pyruvate + L-Glutamate  (cytosol)
   Genes: k141_109_103 or k141_148_4 or k141_18_20 or k141_193_70 or k141_203_27 or k141_252_75 or k141_276_60 or k141_4_28 or k141_82_19 or k141_90_6
   Rhea 15093, 15094; KEGG R00734; MetaNetX MNXR105000

18. Tyrosine transaminase  irreversible, EC 2.6.1.1, 2.6.1.5, 2.6.1.57, 2.6.1.9
   3-(4-Hydroxyphenyl)pyruvate + L-Glutamate -> 2-Oxoglutarate + L-Tyrosine  (cytosol)
   Genes: k141_203_27 or k141_82_19
   Rhea 15093, 15094; KEGG R00734; MetaNetX MNXR105000

19. Chorismate mutase, EC 5.4.99.5
   Chorismate -> Prephenate  (cytosol)
   Genes: k141_77_72 or k141_77_73
   Rhea 13897, 13898; KEGG R01715; MetaNetX MNXR96708

20. Prephenate dehydrogenase, EC 1.3.1.12
   Nicotinamide adenine dinucleotide + Prephenate -> 3-(4-Hydroxyphenyl)pyruvate + CO2 + Nicotinamide adenine dinucleotide - reduced  (cytosol)
   Genes: k141_77_72
   Rhea 13869, 13870; KEGG R01728; MetaNetX MNXR103121

21. Prephenate dehydratase, EC 4.2.1.51, 4.2.1.91
   H+ + Prephenate -> CO2 + H2O + Phenylpyruvate  (cytosol)
   Genes: k141_77_73
   Rhea 21648, 21649; KEGG R01373; MetaNetX MNXR126086

22. Quinate dehydrogenase, EC 1.1.1.24, 1.1.1.282
   Nicotinamide adenine dinucleotide + Quinate -> 3-Dehydroquinate + H+ + Nicotinamide adenine dinucleotide - reduced  (cytosol)
   Genes: k141_252_4
   Rhea 22364, 22365; KEGG R01872; MetaNetX MNXR103398

23. Quinate dehydrogenase (NADP)
   Nicotinamide adenine dinucleotide phosphate + Quinate -> 3-Dehydroquinate + H+ + Nicotinamide adenine dinucleotide phosphate - reduced  (cytosol)
   Genes: k141_252_4

24. Phospho-L-tyrosine phosphatase (periplasmic)
   H2O + Phosphotyrosine -> Phosphate + L-Tyrosine  (periplasm)
   Genes: k141_82_17
   Rhea 30863, 30864; MetaNetX MNXR104998